One subsystem of Escherichia_33 (cgj-tang/MAMBO_MCMC_run), a genome-scale metabolic model of an organism or community that the file does not name: 20 reactions and 32 genes.
The model file names no subsystems; reactions are grouped by the subsystem or pathway that their identifiers have in BiGG, VMH, KEGG or MetaCyc, so a group may be only a fragment of its pathway.

- 2-Phospho-D-glycerate ⇌ H2O + Phosphoenolpyruvate in the cytosol_0. 2-Phospho-D-glycerate hydro-lyase (EC 4.2.1.11), encoded by kb|g.3206.peg.938.
- ATP + Pyruvate ⇌ ADP + Phosphoenolpyruvate in the cytosol_0. ATP:pyruvate O2-phosphotransferase (EC 2.7.1.40), encoded by (kb|g.3206.peg.3781) or (kb|g.3206.peg.1892).
- H2O + Arbutin-6P → Quinol + beta-D-Glucose 6-phosphate in the cytosol_0. Arbutin 6-phosphate glucohydrolase (EC 3.2.1.86), encoded by (kb|g.3206.peg.183) or (kb|g.3206.peg.809).
- beta-D-Glucose 6-phosphate ⇌ D-fructose-6-phosphate in the cytosol_0. beta-D-Glucose 6-phosphate ketol-isomerase (EC 5.3.1.9), encoded by kb|g.3206.peg.256.
- ATP + beta-D-Glucose ⇌ ADP + beta-D-Glucose 6-phosphate in the cytosol_0. ATP:D-glucose 6-phosphotransferase (EC 2.7.1.1, 2.7.1.2), encoded by kb|g.3206.peg.3176.
- D-glucose-6-phosphate ⇌ beta-D-Glucose 6-phosphate in the cytosol_0. alpha-D-Glucose 6-phosphate ketol-isomerase (EC 5.1.3.15, 5.3.1.9), encoded by kb|g.3206.peg.256.
- Glucose-1-phosphate ⇌ D-glucose-6-phosphate in the cytosol_0. alpha-D-Glucose 1-phosphate 1,6-phosphomutase (EC 5.4.2.2, 5.4.2.5), encoded by kb|g.3206.peg.1692.
- D-Glucose ⇌ beta-D-Glucose in the cytosol_0. alpha-D-Glucose 1-epimerase (EC 5.1.3.3), encoded by kb|g.3206.peg.1198.
- NAD + L-Lactate ⇌ NADH + Pyruvate + H+ in the cytosol_0. (S)-Lactate:NAD+ oxidoreductase (EC 1.1.1.27), encoded by kb|g.3206.peg.4008.
- Pyruvate + TPP + H+ → CO2 + 2-Hydroxyethyl-ThPP in the cytosol_0. pyruvate:thiamin diphosphate acetaldehydetransferase (EC 1.2.4.1, 2.2.1.6, 4.1.1.1), encoded by (((kb|g.3206.peg.4159) or (kb|g.3206.peg.2916) or (kb|g.3206.peg.1908)) and ((kb|g.3206.peg.2840) or (kb|g.3206.peg.1574) or (kb|g.3206.peg.4206))) or (kb|g.3206.peg.2654).
- Lipoamide + 2-Hydroxyethyl-ThPP ⇌ TPP + S-Acetyldihydrolipoamide in the cytosol_0. 2-(alpha-Hydroxyethyl)thiamine diphosphate:lipoamide (EC 1.2.4.1), encoded by kb|g.3206.peg.2654.
- Acetyl-CoA + Dihydrolipoamide ⇌ CoA + S-Acetyldihydrolipoamide in the cytosol_0. acetyl-CoA:enzyme N6-(dihydrolipoyl)lysine S-acetyltransferase (EC 2.3.1.12), encoded by kb|g.3206.peg.2081.
- NAD + Phosphate + Glyceraldehyde3-phosphate ⇌ NADH + 1,3-Bisphospho-D-glycerate in the cytosol_0. D-Glyceraldehyde-3-phosphate:NAD+ oxidoreductase(phosphorylating) (EC 1.2.1.12, 1.2.1.59), encoded by (kb|g.3206.peg.2581) or (kb|g.3206.peg.2568) or (kb|g.3206.peg.3749).
- ATP + H+ + 3-Phosphoglycerate ⇌ ADP + 1,3-Bisphospho-D-glycerate in the cytosol_0. ATP:3-phospho-D-glycerate 1-phosphotransferase (EC 2.7.2.3), encoded by kb|g.3206.peg.3624.
- ATP + CoA + Acetate + H+ ⇌ PPi + AMP + Acetyl-CoA in the cytosol_0. Acetate:CoA ligase (AMP-forming) (EC 6.2.1.1), encoded by kb|g.3206.peg.187.
- NAD + Ethanol ⇌ NADH + H+ + Acetaldehyde in the cytosol_0. Ethanol:NAD+ oxidoreductase (EC 1.1.1.1, 1.1.1.71), encoded by (kb|g.3206.peg.2588) or (kb|g.3206.peg.225) or (kb|g.3206.peg.1655) or (kb|g.3206.peg.1217).
- H2O + Salicin-6P → beta-D-Glucose 6-phosphate + Saligenin in the cytosol_0. Salicin 6-phosphate glucohydrolase (EC 3.2.1.86), encoded by (kb|g.3206.peg.183) or (kb|g.3206.peg.809).
- 2-Phospho-D-glycerate ⇌ 3-Phosphoglycerate in the cytosol_0. 2-Phospho-D-glycerate 2,3-phosphomutase (EC 5.4.2.1, 5.4.2.11, 5.4.2.12), encoded by (kb|g.3206.peg.4379) or ((kb|g.3206.peg.2092) or (kb|g.3206.peg.1314)).
- ATP + Oxaloacetate + H+ → ADP + CO2 + Phosphoenolpyruvate in the cytosol_0. ATP:oxaloacetate carboxy-lyase (transphosphorylating) (EC 4.1.1.49), encoded by kb|g.3206.peg.1084.
- Glyceraldehyde3-phosphate ⇌ Glycerone-phosphate in the cytosol_0. D-Glyceraldehyde-3-phosphate ketol-isomerase (EC 5.3.1.1), encoded by kb|g.3206.peg.31.

Subsystem: Glycolysis / Gluconeogenesis